Pathway: Biosynthesis of amino acids - Myxococcus faecalis
KEGG pathway mfae01230
Organism: Myxococcus faecalis (Prokaryotes > Bacteria > Myxococcota > Myxococcus)
Genes are placed on KEGG's reference pathway by orthology. The organism may not use every step.
Only part of this genome's gene assignments is listed here.
Class: Pathway map

Lysine biosynthesis, succinyl-DAP pathway, aspartate => lysine (module M00016, complete in this genome):
1. L-Aspartate => 4-Phospho-L-aspartate. ATP + L-Aspartate <=> ADP + 4-Phospho-L-aspartate (R00480, EC 2.7.2.4). Catalysed by bifunctional aspartokinase / homoserine dehydrogenase 1: thrA (VZP55_05400), thrA (VZP55_39905).
2. 4-Phospho-L-aspartate => L-Aspartate 4-semialdehyde. Reaction R02291.
3. L-Aspartate 4-semialdehyde => (2S,4S)-4-Hydroxy-2,3,4,5-tetrahydrodipicolinate. L-Aspartate 4-semialdehyde + Pyruvate <=> (2S,4S)-4-Hydroxy-2,3,4,5-tetrahydrodipicolinate + H2O (R10147, EC 4.3.3.7). Catalysed by 4-hydroxy-tetrahydrodipicolinate synthase: dapA (VZP55_19670).
4. (2S,4S)-4-Hydroxy-2,3,4,5-tetrahydrodipicolinate => 2,3,4,5-Tetrahydrodipicolinate. 2,3,4,5-Tetrahydrodipicolinate + NAD+ + H2O <=> (2S,4S)-4-Hydroxy-2,3,4,5-tetrahydrodipicolinate + NADH + H+ (R04198, EC 1.17.1.8). Catalysed by 4-hydroxy-tetrahydrodipicolinate reductase: dapB (VZP55_19675). Alternatively: 2,3,4,5-Tetrahydrodipicolinate + NADP+ + H2O <=> (2S,4S)-4-Hydroxy-2,3,4,5-tetrahydrodipicolinate + NADPH + H+ (R04199, EC 1.17.1.8). Catalysed by 4-hydroxy-tetrahydrodipicolinate reductase: dapB.
5. 2,3,4,5-Tetrahydrodipicolinate => N-Succinyl-2-L-amino-6-oxoheptanedioate. Reaction R04365.
6. N-Succinyl-2-L-amino-6-oxoheptanedioate => N-Succinyl-LL-2,6-diaminoheptanedioate. N-Succinyl-LL-2,6-diaminoheptanedioate + 2-Oxoglutarate <=> N-Succinyl-2-L-amino-6-oxoheptanedioate + L-Glutamate (R04475, EC 2.6.1.17). Catalysed by acetylornithine/N-succinyldiaminopimelate aminotransferase: VZP55_35645.
7. N-Succinyl-LL-2,6-diaminoheptanedioate => LL-2,6-Diaminoheptanedioate. Reaction R02734.
8. LL-2,6-Diaminoheptanedioate <=> meso-2,6-Diaminoheptanedioate (R02735, EC 5.1.1.7). Catalysed by diaminopimelate epimerase: dapF (VZP55_24285).
9. meso-2,6-Diaminoheptanedioate => L-Lysine. Reaction R00451.

Histidine biosynthesis, PRPP => histidine (module M00026, complete in this genome):
1. 5-Phospho-alpha-D-ribose 1-diphosphate => 1-(5-Phospho-D-ribosyl)-ATP. 1-(5-Phospho-D-ribosyl)-ATP + Diphosphate <=> ATP + 5-Phospho-alpha-D-ribose 1-diphosphate (R01071, EC 2.4.2.17). Catalysed by ATP phosphoribosyltransferase: hisG (VZP55_28645).
2. 1-(5-Phospho-D-ribosyl)-ATP => Phosphoribosyl-AMP. 1-(5-Phospho-D-ribosyl)-ATP + H2O <=> Phosphoribosyl-AMP + Diphosphate (R04035, EC 3.6.1.31). Catalysed by phosphoribosyl-AMP cyclohydrolase / phosphoribosyl-ATP pyrophosphohydrolase: hisIE (VZP55_28685).
3. Phosphoribosyl-AMP => 5-(5-Phospho-D-ribosylaminoformimino)-1-(5-phosphoribosyl)-imidazole-4-carboxamide. Phosphoribosyl-AMP + H2O <=> 5-(5-Phospho-D-ribosylaminoformimino)-1-(5-phosphoribosyl)-imidazole-4-carboxamide (R04037, EC 3.5.4.19). Catalysed by phosphoribosyl-AMP cyclohydrolase / phosphoribosyl-ATP pyrophosphohydrolase: hisIE.
4. 5-(5-Phospho-D-ribosylaminoformimino)-1-(5-phosphoribosyl)-imidazole-4-carboxamide => N-(5'-Phospho-D-1'-ribulosylformimino)-5-amino-1-(5''-phospho-D-ribosyl)-4-imidazolecarboxamide. Reaction R04640.
5. N-(5'-Phospho-D-1'-ribulosylformimino)-5-amino-1-(5''-phospho-D-ribosyl)-4-imidazolecarboxamide => D-erythro-1-(Imidazol-4-yl)glycerol 3-phosphate. N-(5'-Phospho-D-1'-ribulosylformimino)-5-amino-1-(5''-phospho-D-ribosyl)-4-imidazolecarboxamide + L-Glutamine <=> D-erythro-1-(Imidazol-4-yl)glycerol 3-phosphate + 1-(5'-Phosphoribosyl)-5-amino-4-imidazolecarboxamide + L-Glutamate (R04558, EC 4.3.2.10). Catalysed by imidazole glycerol-phosphate synthase subunit HisF: hisF (VZP55_28675); imidazole glycerol-phosphate synthase subunit HisH: hisH (VZP55_28660).
6. D-erythro-1-(Imidazol-4-yl)glycerol 3-phosphate => 3-(Imidazol-4-yl)-2-oxopropyl phosphate. Reaction R03457.
7. 3-(Imidazol-4-yl)-2-oxopropyl phosphate => L-Histidinol phosphate. Reaction R03243.
8. L-Histidinol phosphate => L-Histidinol. L-Histidinol phosphate + H2O <=> L-Histidinol + Orthophosphate (R03013, EC 3.1.3.15). Catalysed by histidinol-phosphatase: hisN (VZP55_28680).
9. L-Histidinol => L-Histidinal. L-Histidinol + NAD+ <=> L-Histidinal + NADH + H+ (R03012, EC 1.1.1.23). Catalysed by histidinol dehydrogenase: hisD (VZP55_28650).
10. L-Histidinal => L-Histidine. L-Histidinal + H2O + NAD+ <=> L-Histidine + NADH + H+ (R01163, EC 1.1.1.23). Catalysed by histidinol dehydrogenase: hisD.

Glycolysis, core module involving three-carbon compounds (module M00002, complete in this genome):
1. Glycerone phosphate <=> D-Glyceraldehyde 3-phosphate. D-Glyceraldehyde 3-phosphate <=> Glycerone phosphate (R01015, EC 5.3.1.1). Catalysed by triosephosphate isomerase (TIM): tpiA (VZP55_36740).
2. D-Glyceraldehyde 3-phosphate <=> 3-Phospho-D-glyceroyl phosphate. D-Glyceraldehyde 3-phosphate + Orthophosphate + NAD+ <=> 3-Phospho-D-glyceroyl phosphate + NADH + H+ (R01061, EC 1.2.1.12). Catalysed by glyceraldehyde 3-phosphate dehydrogenase (phosphorylating): gap (VZP55_01000), gap (VZP55_36750).
3. 3-Phospho-D-glyceroyl phosphate <=> 3-Phospho-D-glycerate. Reaction R01512.
4. 3-Phospho-D-glycerate <=> 2-Phospho-D-glycerate. 2-Phospho-D-glycerate <=> 3-Phospho-D-glycerate (R01518, EC 5.4.2.12). Catalysed by 2,3-bisphosphoglycerate-independent phosphoglycerate mutase: gpmI (VZP55_04070).
5. 2-Phospho-D-glycerate <=> Phosphoenolpyruvate. 2-Phospho-D-glycerate <=> Phosphoenolpyruvate + H2O (R00658, EC 4.2.1.11). Catalysed by enolase 1/2/3: eno (VZP55_27115).
6. Phosphoenolpyruvate => Pyruvate. ATP + Pyruvate <=> ADP + Phosphoenolpyruvate (R00200, EC 2.7.1.40). Catalysed by pyruvate kinase: pyk (VZP55_17840), pyk (VZP55_30700).

Pentose phosphate pathway, non-oxidative phase, fructose-6P => ribose-5P (module M00007, complete in this genome):
1. D-Fructose 6-phosphate + D-Glyceraldehyde 3-phosphate <=> D-Erythrose 4-phosphate + D-Xylulose 5-phosphate (R01067, EC 2.2.1.1). Catalysed by transketolase: VZP55_03490.
2. D-Erythrose 4-phosphate + D-Fructose 6-phosphate <=> Sedoheptulose 7-phosphate + D-Glyceraldehyde 3-phosphate. Sedoheptulose 7-phosphate + D-Glyceraldehyde 3-phosphate <=> D-Erythrose 4-phosphate + D-Fructose 6-phosphate (R08575, EC 2.2.1.2). Catalysed by transaldolase: tal (VZP55_18155), fsa (VZP55_19700).
3. Sedoheptulose 7-phosphate + D-Glyceraldehyde 3-phosphate <=> D-Ribose 5-phosphate + D-Xylulose 5-phosphate (R01641, EC 2.2.1.1). Catalysed by transketolase: VZP55_03490.
4. D-Xylulose 5-phosphate <=> D-Ribulose 5-phosphate. D-Ribulose 5-phosphate <=> D-Xylulose 5-phosphate (R01529, EC 5.1.3.1). Catalysed by ribulose-phosphate 3-epimerase: rpe (VZP55_17850).
5. D-Ribulose 5-phosphate <=> D-Ribose 5-phosphate. D-Ribose 5-phosphate <=> D-Ribulose 5-phosphate (R01056, EC 5.3.1.6). Catalysed by ribose 5-phosphate isomerase A: rpiA (VZP55_22090); ribose 5-phosphate isomerase B: rpiB (VZP55_25820).

Serine biosynthesis, glycerate-3P => serine (module M00020, complete in this genome):
1. 3-Phospho-D-glycerate <=> 3-Phosphonooxypyruvate. 3-Phospho-D-glycerate + NAD+ <=> 3-Phosphonooxypyruvate + NADH + H+ (R01513, EC 1.1.1.95). Catalysed by D-3-phosphoglycerate dehydrogenase / 2-oxoglutarate reductase: serA (VZP55_17555).
2. 3-Phosphonooxypyruvate <=> O-Phospho-L-serine. O-Phospho-L-serine + 2-Oxoglutarate <=> 3-Phosphonooxypyruvate + L-Glutamate (R04173, EC 2.6.1.52). Catalysed by phosphoserine aminotransferase: serC (VZP55_24920).
3. O-Phospho-L-serine => L-Serine. O-Phospho-L-serine + H2O <=> L-Serine + Orthophosphate (R00582, EC 3.1.3.3). Catalysed by phosphoserine phosphatase: serB (VZP55_04735).

Tryptophan biosynthesis, chorismate => tryptophan (module M00023, complete in this genome):
1. Chorismate => Anthranilate. Chorismate + Ammonia <=> Anthranilate + Pyruvate + H2O (R00985, EC 4.1.3.27). Catalysed by anthranilate synthase component I: VZP55_19035; anthranilate synthase component II: VZP55_19040. Alternatively: Chorismate + L-Glutamine <=> Anthranilate + Pyruvate + L-Glutamate (R00986, EC 4.1.3.27). Catalysed by anthranilate synthase component I: VZP55_19035; anthranilate synthase component II: VZP55_19040.
2. Anthranilate => N-(5-Phospho-D-ribosyl)anthranilate. Reaction R01073.
3. N-(5-Phospho-D-ribosyl)anthranilate => 1-(2-Carboxyphenylamino)-1-deoxy-D-ribulose 5-phosphate. Reaction R03509.
4. 1-(2-Carboxyphenylamino)-1-deoxy-D-ribulose 5-phosphate => Indoleglycerol phosphate. Reaction R03508.
5. Indoleglycerol phosphate => L-Tryptophan. L-Serine + Indoleglycerol phosphate <=> L-Tryptophan + D-Glyceraldehyde 3-phosphate + H2O (R02722, EC 4.2.1.20). Catalysed by tryptophan synthase alpha chain: trpA (VZP55_19070).

Citrate cycle, first carbon oxidation, oxaloacetate => 2-oxoglutarate (module M00010, complete in this genome):
1. Oxaloacetate + Acetyl-CoA => Citrate. Citrate + CoA <=> Acetyl-CoA + H2O + Oxaloacetate (R00351, EC 2.3.3.1). Catalysed by citrate synthase: VZP55_30720.
2. Citrate => Isocitrate. Citrate <=> cis-Aconitate + H2O (R01325, EC 4.2.1.3). Catalysed by aconitate hydratase A / 2-methylisocitrate dehydratase: acnA (VZP55_03415). Then: Isocitrate <=> cis-Aconitate + H2O (R01900, EC 4.2.1.3). Catalysed by aconitate hydratase A / 2-methylisocitrate dehydratase: acnA. Alternatively: Citrate <=> Isocitrate (R01324, EC 4.2.1.3). Catalysed by aconitate hydratase A / 2-methylisocitrate dehydratase: acnA.
3. Isocitrate => 2-Oxoglutarate. Isocitrate + NADP+ <=> Oxalosuccinate + NADPH + H+ (R01899, EC 1.1.1.42). Catalysed by isocitrate dehydrogenase: icd (VZP55_30820). Then: Oxalosuccinate <=> 2-Oxoglutarate + CO2 (R00268, EC 1.1.1.42). Catalysed by isocitrate dehydrogenase: icd. Alternatively: Isocitrate + NADP+ <=> 2-Oxoglutarate + CO2 + NADPH + H+ (R00267, EC 1.1.1.42). Catalysed by isocitrate dehydrogenase: icd.

Arginine biosynthesis, glutamate => acetylcitrulline => arginine (module M00845, partly present):
1. L-Glutamate => N-Acetyl-L-glutamate. Reaction R00259.
2. N-Acetyl-L-glutamate => N-Acetyl-L-glutamate 5-phosphate. ATP + N-Acetyl-L-glutamate <=> ADP + N-Acetyl-L-glutamate 5-phosphate (R02649, EC 2.7.2.8). Catalysed by acetylglutamate kinase: argB (VZP55_24045).
3. N-Acetyl-L-glutamate 5-phosphate => N-Acetyl-L-glutamate 5-semialdehyde. Reaction R03443.
4. N-Acetyl-L-glutamate 5-semialdehyde => N-Acetylornithine. N-Acetylornithine + 2-Oxoglutarate <=> N-Acetyl-L-glutamate 5-semialdehyde + L-Glutamate (R02283, EC 2.6.1.11). Catalysed by acetylornithine/N-succinyldiaminopimelate aminotransferase: VZP55_35645.
5. N-Acetylornithine + Carbamoyl phosphate => N-Acetyl-L-citrulline. Carbamoyl phosphate + N-Acetylornithine <=> Orthophosphate + N-Acetyl-L-citrulline (R07245, EC 2.1.3.9). Catalysed by N-acetylornithine carbamoyltransferase: VZP55_24050.
6. N-Acetyl-L-citrulline => L-Citrulline. N-Acetyl-L-citrulline + H2O <=> Acetate + L-Citrulline (R09107, EC 3.5.1.16). Catalysed by acetylornithine deacetylase: VZP55_24040.
7. L-Citrulline + L-Aspartate => N-(L-Arginino)succinate. ATP + L-Citrulline + L-Aspartate <=> AMP + Diphosphate + N-(L-Arginino)succinate (R01954, EC 6.3.4.5). Catalysed by argininosuccinate synthase: argG (VZP55_24030).
8. N-(L-Arginino)succinate => L-Arginine + Fumarate. N-(L-Arginino)succinate <=> Fumarate + L-Arginine (R01086, EC 4.3.2.1). Catalysed by argininosuccinate lyase: argH (VZP55_24035).

Lysine biosynthesis, mediated by LysW, 2-aminoadipate => lysine (module M00031, partly present):
1. L-2-Aminoadipate => LysW-gamma-L-alpha-aminoadipate. L-2-Aminoadipate + alpha-Aminoadipate carrier protein LysW + ATP <=> LysW-gamma-L-alpha-aminoadipate + ADP + Orthophosphate (R09775, EC 6.3.2.43). Catalysed by [lysine-biosynthesis-protein LysW]---L-2-aminoadipate ligase: VZP55_03500.
2. LysW-gamma-L-alpha-aminoadipate => LysW-gamma-L-alpha-aminoadipyl 6-phosphate. LysW-gamma-L-alpha-aminoadipate + ATP <=> LysW-gamma-L-alpha-aminoadipyl 6-phosphate + ADP (R09776, EC 2.7.2.17). Catalysed by [amino group carrier protein]-L-2-aminoadipate/L-glutamate 6-kinase: VZP55_03520.
3. LysW-gamma-L-alpha-aminoadipyl 6-phosphate => LysW-gamma-L-alpha-aminoadipate 6-semialdehyde. LysW-gamma-L-alpha-aminoadipyl 6-phosphate + NADPH + H+ <=> LysW-gamma-L-alpha-aminoadipate 6-semialdehyde + NADP+ + Orthophosphate (R09777, EC 1.2.1.103). Catalysed by [amino group carrier protein]-6-phospho-L-2-aminoadipate/5-phospho-L-glutamate reductase: argC (VZP55_03505), argC (VZP55_24020).
4. LysW-gamma-L-alpha-aminoadipate 6-semialdehyde => LysW-gamma-L-lysine. Reaction R09778.
5. LysW-gamma-L-lysine => L-Lysine. LysW-gamma-L-lysine + H2O <=> L-Lysine + alpha-Aminoadipate carrier protein LysW (R09779, EC 3.5.1.130). Catalysed by [amino group carrier protein]-lysine/ornithine hydrolase: VZP55_03525.

Threonine biosynthesis, aspartate => homoserine => threonine (module M00018, partly present):
1. L-Aspartate => 4-Phospho-L-aspartate. Reaction R00480 (thrA), as in step 1 of module M00016.
2. 4-Phospho-L-aspartate => L-Aspartate 4-semialdehyde. Reaction R02291.
3. L-Aspartate 4-semialdehyde => L-Homoserine. L-Homoserine + NAD+ <=> L-Aspartate 4-semialdehyde + NADH + H+ (R01773, EC 1.1.1.3). Catalysed by bifunctional aspartokinase / homoserine dehydrogenase 1: thrA. Alternatively: L-Homoserine + NADP+ <=> L-Aspartate 4-semialdehyde + NADPH + H+ (R01775, EC 1.1.1.3). Catalysed by bifunctional aspartokinase / homoserine dehydrogenase 1: thrA.
4. L-Homoserine => O-Phospho-L-homoserine. Reaction R01771.
5. O-Phospho-L-homoserine => L-Threonine. O-Phospho-L-homoserine + H2O <=> L-Threonine + Orthophosphate (R01466, EC 4.2.3.1). Catalysed by threonine synthase: VZP55_23115, thrC (VZP55_30150).

Ornithine biosynthesis, mediated by LysW, glutamate => ornithine (module M00763, partly present):
1. L-Glutamate => LysW-L-glutamate. Reaction R10929.
2. LysW-L-glutamate => LysW-L-glutamyl 5-phosphate. LysW-L-glutamate + ATP <=> LysW-L-glutamyl 5-phosphate + ADP (R10930, EC 2.7.2.19). Catalysed by [amino group carrier protein]-L-2-aminoadipate/L-glutamate 6-kinase: VZP55_03520.
3. LysW-L-glutamyl 5-phosphate => LysW-L-glutamate 5-semialdehyde. LysW-L-glutamyl 5-phosphate + NADPH + H+ <=> LysW-L-glutamate 5-semialdehyde + NADP+ + Orthophosphate (R10931, EC 1.2.1.106). Catalysed by [amino group carrier protein]-6-phospho-L-2-aminoadipate/5-phospho-L-glutamate reductase: argC.
4. LysW-L-glutamate 5-semialdehyde => LysW-L-ornithine. Reaction R10932.
5. LysW-L-ornithine => L-Ornithine. LysW-L-ornithine + H2O <=> L-Ornithine + alpha-Aminoadipate carrier protein LysW (R10933, EC 3.5.1.132). Catalysed by [amino group carrier protein]-lysine/ornithine hydrolase: VZP55_03525.

Further reactions:
  Pyruvate => (S)-2-Acetolactate. (S)-2-Acetolactate + CO2 <=> 2 Pyruvate (R00226, EC 2.2.1.6). Catalysed by acetolactate synthase I/II/III large subunit: VZP55_36535.
  3-Methyl-2-oxobutanoic acid <=> L-Valine. L-Valine + 2-Oxoglutarate <=> 3-Methyl-2-oxobutanoic acid + L-Glutamate (R01214, EC 2.6.1.42). Catalysed by branched-chain amino acid aminotransferase: VZP55_35790.
  2-Oxobutanoate => (S)-2-Aceto-2-hydroxybutanoate. Pyruvate + 2-Oxobutanoate <=> (S)-2-Aceto-2-hydroxybutanoate + CO2 (R08648, EC 2.2.1.6). Catalysed by acetolactate synthase I/II/III large subunit: VZP55_36535.
  (S)-3-Methyl-2-oxopentanoic acid <=> L-Isoleucine. L-Isoleucine + 2-Oxoglutarate <=> (S)-3-Methyl-2-oxopentanoic acid + L-Glutamate (R02199, EC 2.6.1.42). Catalysed by branched-chain amino acid aminotransferase: VZP55_35790.
  L-Homocysteine => L-Methionine. 5-Methyltetrahydrofolate + L-Homocysteine <=> Tetrahydrofolate + L-Methionine (R00946, EC 2.1.1.13). Catalysed by 5-methyltetrahydrofolate--homocysteine methyltransferase: metH (VZP55_41690).
  3-Dehydroquinate => 3-Dehydroshikimate. 3-Dehydroquinate <=> 3-Dehydroshikimate + H2O (R03084, EC 4.2.1.10). Catalysed by 3-dehydroquinate dehydratase II: VZP55_03220.
  5-O-(1-Carboxyvinyl)-3-phosphoshikimate => Chorismate. 5-O-(1-Carboxyvinyl)-3-phosphoshikimate <=> Chorismate + Orthophosphate (R01714, EC 4.2.3.5). Catalysed by chorismate synthase: aroC (VZP55_30735).
  L-Threonine => 2-Oxobutanoate. L-Threonine <=> 2-Oxobutanoate + Ammonia (R00996, EC 4.3.1.19). Catalysed by threonine dehydratase: ilvA (VZP55_20020).
  L-Methionine => S-Adenosyl-L-methionine. Orthophosphate + Diphosphate + S-Adenosyl-L-methionine <=> ATP + L-Methionine + H2O (R00177, EC 2.5.1.6). Catalysed by S-adenosylmethionine synthetase: metK (VZP55_16565).
  L-Cystathionine => L-Cysteine. L-Cystathionine + H2O <=> L-Cysteine + Ammonia + 2-Oxobutanoate (R01001, EC 4.4.1.1). Catalysed by cystathionine gamma-lyase: VZP55_41380.
  N-Acetylornithine => L-Ornithine. N-Acetylornithine + H2O <=> Acetate + L-Ornithine (R00669, EC 3.5.1.16). Catalysed by acetylornithine deacetylase: VZP55_24040.
  L-Arginine => L-Ornithine + Urea. L-Arginine + H2O <=> L-Ornithine + Urea (R00551, EC 3.5.3.1). Catalysed by arginase: VZP55_39860.
  D-Fructose 1,6-bisphosphate <=> D-Glyceraldehyde 3-phosphate. D-Fructose 1,6-bisphosphate <=> Glycerone phosphate + D-Glyceraldehyde 3-phosphate (R01068, EC 4.1.2.13). Catalysed by fructose-bisphosphate aldolase, class II: fba (VZP55_10740).
  L-Glutamate => L-Glutamyl 5-phosphate. ATP + L-Glutamate <=> ADP + L-Glutamyl 5-phosphate (R00239, EC 2.7.2.11). Catalysed by glutamate 5-kinase: proB (VZP55_03445).
  Prephenate => Phenylpyruvate. Prephenate <=> Phenylpyruvate + H2O + CO2 (R01373, EC 4.2.1.51). Catalysed by prephenate dehydratase: pheA (VZP55_29015).
  Phenylpyruvate => L-Phenylalanine. L-Phenylalanine + 2-Oxoglutarate <=> Phenylpyruvate + L-Glutamate (R00694, EC 2.6.1.1). Catalysed by aspartate aminotransferase: VZP55_02205, VZP55_08015.
  3-(4-Hydroxyphenyl)pyruvate => L-Tyrosine. L-Tyrosine + 2-Oxoglutarate <=> 3-(4-Hydroxyphenyl)pyruvate + L-Glutamate (R00734, EC 2.6.1.1). Catalysed by aspartate aminotransferase: VZP55_02205, VZP55_08015.
  L-Arogenate => L-Phenylalanine. L-Arogenate <=> L-Phenylalanine + H2O + CO2 (R00691, EC 4.2.1.51). Catalysed by prephenate dehydratase: pheA.
  O-Acetyl-L-serine + Hydrogen sulfide => L-Cysteine. O-Acetyl-L-serine + Hydrogen sulfide <=> L-Cysteine + Acetate (R00897, EC 2.5.1.47). Catalysed by cysteine synthase: VZP55_05280, cysK (VZP55_05415), VZP55_34200.
  L-Aspartate <=> Oxaloacetate. L-Aspartate + 2-Oxoglutarate <=> Oxaloacetate + L-Glutamate (R00355, EC 2.6.1.1). Catalysed by aspartate aminotransferase: VZP55_02205, VZP55_08015.
  L-Aspartate => L-Alanine. L-Aspartate <=> L-Alanine + CO2 (R00397, EC 4.1.1.12). Catalysed by aspartate 4-decarboxylase: aspD (VZP55_31510).
  L-Glutamate => L-Glutamine. ATP + L-Glutamate + Ammonia <=> ADP + Orthophosphate + L-Glutamine (R00253, EC 6.3.1.2). Catalysed by glutamine synthetase: VZP55_05880.
  L-Glutamine => L-Glutamate. 2 L-Glutamate + NADP+ <=> L-Glutamine + 2-Oxoglutarate + NADPH + H+ (R00114, EC 1.4.1.13). Catalysed by glutamate synthase (NADPH) large chain: gltB (VZP55_32935).
  L-Threonine <=> Glycine. L-Threonine <=> Glycine + Acetaldehyde (R00751, EC 4.1.2.48). Catalysed by threonine aldolase: ltaE (VZP55_03055).
  Glycine <=> L-Serine. 5,10-Methylenetetrahydrofolate + Glycine + H2O <=> Tetrahydrofolate + L-Serine (R00945, EC 2.1.2.1). Catalysed by glycine hydroxymethyltransferase: glyA (VZP55_25825).
  L-Serine => Pyruvate. L-Serine <=> Pyruvate + Ammonia (R00220, EC 4.3.1.19). Catalysed by threonine dehydratase: ilvA.
  O-Phospho-L-serine => L-Cysteine. O-Phospho-L-serine + Hydrogen sulfide <=> L-Cysteine + Orthophosphate (R07274, EC 2.5.1.47). Catalysed by cysteine synthase: VZP55_05280, cysK, VZP55_34200.
  L-Histidinol => L-Histidine. L-Histidinol + 2 NAD+ + H2O <=> L-Histidine + 2 NADH + 2 H+ (R01158, EC 1.1.1.23). Catalysed by histidinol dehydrogenase: hisD.
  L-Leucine <=> 4-Methyl-2-oxopentanoate. L-Leucine + 2-Oxoglutarate <=> 4-Methyl-2-oxopentanoate + L-Glutamate (R01090, EC 2.6.1.42). Catalysed by branched-chain amino acid aminotransferase: VZP55_35790.

Modules complete in this genome:
  Serine biosynthesis, glycerate-3P => serine (M00020)
  Cysteine biosynthesis, serine => cysteine (M00021)
  Tryptophan biosynthesis, chorismate => tryptophan (M00023)
  Histidine biosynthesis, PRPP => histidine (M00026)
  Citrate cycle, first carbon oxidation, oxaloacetate => 2-oxoglutarate (M00010)
  Glycolysis, core module involving three-carbon compounds (M00002)
  Pentose phosphate pathway, non-oxidative phase, fructose-6P => ribose-5P (M00007)
  Lysine biosynthesis, succinyl-DAP pathway, aspartate => lysine (M00016)
